Transport in Neisseria gonorrhoeae
Subsystem of 485.9947 (emmamglass/PATHGENN), a genome-scale metabolic model of Neisseria gonorrhoeae. It holds 42 reactions.
The model file names no subsystems; reactions are grouped by the subsystem or pathway that their identifiers have in BiGG, VMH, KEGG or MetaCyc, so a group may be only a fragment of its pathway.

- Riboflavin [extracellular] <=> Riboflavin [cytosol]. Riboflavin permease, no gene assigned.
- BIOT [extracellular] + H2O [extracellular] + ATP [cytosol] => ADP [cytosol] + Phosphate [cytosol] + H+ [cytosol] + BIOT [cytosol]. Biotin ABC transporter, no gene assigned.
- L-Asparagine [extracellular] + H2O [extracellular] + ATP [cytosol] => ADP [cytosol] + Phosphate [cytosol] + H+ [cytosol] + L-Asparagine [cytosol]. L-asparagine transport via ABC system (periplasm) (EC 3.6.3.21), no gene assigned.
- Inosine [extracellular] <=> Inosine [cytosol]. inosine transport via diffusion (extracellular to periplasm), no gene assigned.
- Oxaloacetate [extracellular] + H+ [extracellular] + 2 Na+ [extracellular] <=> 2 Na+ [cytosol] + CO2 [cytosol] + Pyruvate [cytosol]. Oxaloacetate Decarboxylase (na pump), no gene assigned.
- 3 Phosphate [extracellular] + 3 ADP [cytosol] + 14 H+ [extracellular] <=> 3 H2O [cytosol] + 3 ATP [cytosol] + 11 H+ [cytosol]. Light_rxn_2, no gene assigned.
- Sulfite [extracellular] + 3 methymenaquinol 7 [extracellular] <=> 3 methylmenaquinone 7 [cytosol] + 3 H2O [cytosol] + H2S [cytosol]. Sulfite Reductase (methylmenaquinone), no gene assigned.
- Tetrathionate [extracellular] + methymenaquinol 7 [extracellular] <=> 2 H2S2O3 [cytosol] + methylmenaquinone 7 [cytosol]. Tetrathionate Reductase, no gene assigned.
- D-Fructose [extracellular] + Phosphoenolpyruvate [cytosol] => Pyruvate [cytosol] + D-fructose-6-phosphate [cytosol]. Fructose transport via PEP:Pyr PTS (f6p generating), no gene assigned.
- Thiamin [extracellular] + H2O [extracellular] + ATP [cytosol] => ADP [cytosol] + Phosphate [cytosol] + H+ [cytosol] + Thiamin [cytosol]. Thiamine Transport Via Abc System (EC 7.6.2.p), no gene assigned.
- Co2+ [extracellular] + H2O [extracellular] + ATP [cytosol] <=> ADP [cytosol] + Phosphate [cytosol] + H+ [cytosol] + Co2+ [cytosol]. Rxnbwi-115367.Ce, no gene assigned.
- 2 L-Alanine [extracellular] + 2 H+ [extracellular] <=> 2 L-Alanine [cytosol] + 2 H+ [cytosol]. Cotransport of L-alanine and H+, no gene assigned.
- 2 L-Leucine [extracellular] + 2 H+ [extracellular] <=> 2 H+ [cytosol] + 2 L-Leucine [cytosol]. Cotransport of L-leucine and H+, no gene assigned.
- Citrulline [extracellular] <=> Citrulline [cytosol]. TRANS-RXN-227.cm, no gene assigned.
- 2 L-Methionine [extracellular] + 2 H+ [extracellular] <=> 2 L-Methionine [cytosol] + 2 H+ [cytosol]. Cotransport of L-methionine and H+, no gene assigned.
- H2O [extracellular] + ATP [cytosol] + L-Tryptophan [extracellular] => ADP [cytosol] + Phosphate [cytosol] + L-Tryptophan [cytosol] + H+ [cytosol]. Nonpolar-Amino-Acid-Transporting Atpase (EC 3.6.3.22), no gene assigned.
- L-Proline [extracellular] + H2O [extracellular] + ATP [cytosol] => ADP [cytosol] + Phosphate [cytosol] + H+ [cytosol] + L-Proline [cytosol]. Nonpolar-Amino-Acid-Transporting Atpase (EC 3.6.3.22), no gene assigned.
- Pyridoxol [extracellular] <=> Pyridoxol [cytosol]. Vitamin B6 Transport (Plasma Membrane), no gene assigned.
- H2O [extracellular] + ATP [cytosol] + Phosphate [extracellular] => ADP [cytosol] + 2 Phosphate [cytosol] + H+ [cytosol]. phosphate transport via ABC system (uptake, periplasm) (EC 3.6.3.27, 3.A.1.7.-, 7.3.2.1), no gene assigned.
- L-Valine [extracellular] + H2O [extracellular] + ATP [cytosol] => ADP [cytosol] + Phosphate [cytosol] + H+ [cytosol] + L-Valine [cytosol]. Nonpolar-Amino-Acid-Transporting Atpase (EC 3.6.3.22), no gene assigned.
- H+ [extracellular] + Sulfite [extracellular] <=> H+ [cytosol] + Sulfite [cytosol]. sulfate transport exchange via proton symport, no gene assigned.
- L-Threonine [extracellular] + H2O [extracellular] + ATP [cytosol] => ADP [cytosol] + Phosphate [cytosol] + H+ [cytosol] + L-Threonine [cytosol]. Atp Phosphohydrolase (Polar-Amino-Acid-Importing) (EC 3.6.3.21), no gene assigned.
- Mg [extracellular] + H2O [extracellular] + ATP [cytosol] => ADP [cytosol] + Phosphate [cytosol] + H+ [cytosol] + Mg [cytosol]. Mg2+-Importing Atpase (EC 3.6.3.2, 7.2.2.m), no gene assigned.
- 2 L-Phenylalanine [extracellular] + 2 H+ [extracellular] <=> 2 L-Phenylalanine [cytosol] + 2 H+ [cytosol]. Cotransport of L-phenylalanine and H+, no gene assigned.
- 2 NADPH [cytosol] + O2 [cytosol] + 14 H+ [cytosol] => 2 H2O [extracellular] + 2 NADP [cytosol] + 12 H+ [extracellular]. Light_rxn_1, no gene assigned.
- Mn2+ [extracellular] + H2O [extracellular] + ATP [cytosol] <=> Mn2+ [cytosol] + ADP [cytosol] + Phosphate [cytosol] + H+ [cytosol]. Abc-Type Manganese Permease Complex (EC 3.6.3.35, 3.A.1.15.-, 7.2.2.c), no gene assigned.
- 2 H+ [extracellular] + 2 L-Histidine [extracellular] <=> 2 H+ [cytosol] + 2 L-Histidine [cytosol]. Cotransport of L-histidine and H+, no gene assigned.
- Nicotinamide [extracellular] <=> Nicotinamide [cytosol]. Nicotinamide acid uptake, no gene assigned.
- Oxaloacetate [extracellular] + H+ [extracellular] + Citrate [extracellular] <=> Oxaloacetate [cytosol] + H+ [cytosol] + Citrate [cytosol]. JM_Cre_733, no gene assigned.
- H2O [extracellular] + ATP [cytosol] + L-Tyrosine [extracellular] => ADP [cytosol] + Phosphate [cytosol] + H+ [cytosol] + L-Tyrosine [cytosol]. ATP phosphohydrolase (polar-amino-acid-importing) (EC 3.6.3.21), no gene assigned.
- H2O [extracellular] + ATP [cytosol] + Ca2+ [extracellular] <=> ADP [cytosol] + Phosphate [cytosol] + Ca2+ [cytosol] + H+ [cytosol]. calcium efflux  via ABC system (EC 3.6.3.-, 3.6.3.8, 7.2.2.h), no gene assigned.
- 2 Cl- [extracellular] + H+ [extracellular] <=> H+ [cytosol] + 2 Cl- [cytosol]. Chloride/Proton Antiport, no gene assigned.
- Guanosine [extracellular] <=> Guanosine [cytosol]. guanosine transport via diffusion (extracellular to periplasm), no gene assigned.
- PAN [extracellular] <=> PAN [cytosol]. Pantothenate transport via diffusion (extracellular to periplasm), no gene assigned.
- L-Isoleucine [extracellular] + H2O [extracellular] + ATP [cytosol] => ADP [cytosol] + Phosphate [cytosol] + H+ [cytosol] + L-Isoleucine [cytosol]. Nonpolar-Amino-Acid-Transporting Atpase (EC 3.6.3.22), no gene assigned.
- 2 H+ [extracellular] + 2 L-Cysteine [extracellular] <=> 2 H+ [cytosol] + 2 L-Cysteine [cytosol]. Cotransport of L-cysteine and H+, no gene assigned.
- L-Arginine [extracellular] + L-Glutamine [extracellular] <=> L-Arginine [cytosol] + L-Glutamine [cytosol]. sodium independent glutamine/arginine exchange, no gene assigned.
- 2 Glycine [extracellular] + 2 H+ [extracellular] <=> 2 Glycine [cytosol] + 2 H+ [cytosol]. Cotransport of L-glycine and H+, no gene assigned.
- L-Lysine [extracellular] + H+ [extracellular] <=> L-Lysine [cytosol] + H+ [cytosol]. L-Lysine Transport Out Via Proton Antiport Reversible, no gene assigned.
- D-Glucose [extracellular] + Phosphoenolpyruvate [cytosol] => Pyruvate [cytosol] + D-glucose-6-phosphate [cytosol]. D-Glucose Transport Via Pep:Pyr Pts, no gene assigned.
- L-Glutamate [extracellular] + L-Aspartate [extracellular] <=> L-Glutamate [cytosol] + L-Aspartate [cytosol]. aspartate-glutamate peroxisomal shuttle, no gene assigned.
- 2 L-Serine [extracellular] + 2 H+ [extracellular] <=> 2 L-Serine [cytosol] + 2 H+ [cytosol]. Cotransport of L-serine and H+, no gene assigned.